Metabolic pathways - Chryseobacterium shandongense (part 2 of 6)
KEGG pathway csha01100
Organism: Chryseobacterium shandongense (Prokaryotes > Bacteria > Bacteroidota > Chryseobacterium)
Derived from the reference map by orthology, which does not show that the pathway is active here.

Lycopene biosynthesis, geranylgeranyl-PP => lycopene (module M00097, complete in this genome)
(6) 9,9'-dicis-zeta-Carotene <=> 7,9,9'-tricis-Neurosporene. Reaction R09656. No gene is listed for this step.
(7) 7,9,9'-tricis-Neurosporene <=> 7,9,7',9'-tetracis-Lycopene. Reaction R09658. No gene is listed for this step.
(8) 7,9,7',9'-tetracis-Lycopene <=> Lycopene. Reaction R07512. No gene is listed for this step.
(9) From the product of step 2: 15-cis-Phytoene <=> all-trans-Phytofluene. 15-cis-Phytoene + Acceptor <=> all-trans-Phytofluene + Reduced acceptor (R09692, EC 1.3.99.28, 1.3.99.29, 1.3.99.31). Catalysed by phytoene desaturase: crtI (EG350_11375).
(10) all-trans-Phytofluene <=> all-trans-zeta-Carotene. all-trans-Phytofluene + Acceptor <=> all-trans-zeta-Carotene + Reduced acceptor (R04787, EC 1.3.99.28, 1.3.99.29, 1.3.99.31). Catalysed by phytoene desaturase: crtI.
(11) all-trans-zeta-Carotene <=> all-trans-Neurosporene. all-trans-zeta-Carotene + Reduced acceptor + Oxygen <=> all-trans-Neurosporene + 2 H2O + Acceptor (R04798, EC 1.3.99.26, 1.3.99.28, 1.3.99.31). Catalysed by phytoene desaturase: crtI.
(12) all-trans-Neurosporene <=> Lycopene. all-trans-Neurosporene + Reduced acceptor + Oxygen <=> Lycopene + Acceptor + 2 H2O (R04800, EC 1.3.99.26, 1.3.99.31). Catalysed by phytoene desaturase: crtI.

Guanine ribonucleotide biosynthesis, IMP => GDP,GTP (module M00050, complete in this genome)
(1) IMP <=> Xanthosine 5'-phosphate. IMP + NAD+ + H2O <=> Xanthosine 5'-phosphate + NADH + H+ (R01130, EC 1.1.1.205). Catalysed by IMP dehydrogenase: guaB (EG350_01880).
(2) Xanthosine 5'-phosphate <=> GMP. ATP + Xanthosine 5'-phosphate + Ammonia <=> AMP + Diphosphate + GMP (R01230, EC 6.3.5.2). Catalysed by GMP synthase (glutamine-hydrolysing): EG350_12515. Alternatively: ATP + Xanthosine 5'-phosphate + L-Glutamine + H2O <=> AMP + Diphosphate + GMP + L-Glutamate (R01231, EC 6.3.5.2). Catalysed by GMP synthase (glutamine-hydrolysing): EG350_12515.
(3) GMP <=> GDP. ATP + GMP <=> ADP + GDP (R00332, EC 2.7.4.8). Catalysed by guanylate kinase: EG350_03870.
(4) GDP <=> GTP. ATP + GDP <=> ADP + GTP (R00330, EC 2.7.4.6). Catalysed by nucleoside-diphosphate kinase: EG350_10755.

Pyrimidine ribonucleotide biosynthesis, UMP => UDP/UTP,CDP/CTP (module M00052, complete in this genome)
(1) UMP <=> UDP. ATP + UMP <=> ADP + UDP (R00158, EC 2.7.4.22). Catalysed by uridylate kinase: EG350_10440.
(2) UDP <=> UTP. ATP + UDP <=> ADP + UTP (R00156, EC 2.7.4.6). Catalysed by nucleoside-diphosphate kinase: EG350_10755.
(3) UTP <=> CTP. ATP + UTP + Ammonia <=> ADP + Orthophosphate + CTP (R00571, EC 6.3.4.2). Catalysed by CTP synthase: EG350_02945. Alternatively: ATP + UTP + L-Glutamine + H2O <=> ADP + Orthophosphate + CTP + L-Glutamate (R00573, EC 6.3.4.2). Catalysed by CTP synthase: EG350_02945.
(4) CTP <=> CDP. ATP + CDP <=> ADP + CTP (R00570, EC 2.7.4.6). Catalysed by nucleoside-diphosphate kinase: EG350_10755.

NAD biosynthesis, aspartate => quinolinate => NAD (module M00115, complete in this genome)
(1) L-Aspartate <=> Iminoaspartate. L-Aspartate + Oxygen <=> Iminoaspartate + Hydrogen peroxide (R00481, EC 1.4.3.16). Catalysed by L-aspartate oxidase: nadB (EG350_18755).
(2) Iminoaspartate <=> Quinolinate. Quinolinate + 2 H2O + Orthophosphate <=> Iminoaspartate + Glycerone phosphate (R04292, EC 2.5.1.72). Catalysed by quinolinate synthase: nadA (EG350_03865).
(3) Quinolinate <=> Nicotinate D-ribonucleotide. Nicotinate D-ribonucleotide + Diphosphate + CO2 <=> Quinolinate + 5-Phospho-alpha-D-ribose 1-diphosphate (R03348, EC 2.4.2.19). Catalysed by nicotinate-nucleotide pyrophosphorylase (carboxylating): nadC (EG350_18760).
(4) Nicotinate D-ribonucleotide <=> Deamino-NAD+. ATP + Nicotinate D-ribonucleotide <=> Diphosphate + Deamino-NAD+ (R03005, EC 2.7.7.18). Catalysed by nicotinate-nucleotide adenylyltransferase: EG350_17975.
(5) Deamino-NAD+ <=> NAD+. ATP + Deamino-NAD+ + Ammonia <=> AMP + Diphosphate + NAD+ (R00189, EC 6.3.1.5). Catalysed by NAD+ synthase: nadE (EG350_14840).

Coenzyme A biosynthesis, pantothenate => CoA (module M00120, complete in this genome)
(1) Pantothenate <=> D-4'-Phosphopantothenate. ATP + Pantothenate <=> ADP + D-4'-Phosphopantothenate (R03018, EC 2.7.1.33). Catalysed by type III pantothenate kinase: EG350_19085.
(2) D-4'-Phosphopantothenate <=> (R)-4'-Phosphopantothenoyl-L-cysteine. CTP + D-4'-Phosphopantothenate + L-Cysteine <=> CMP + Diphosphate + (R)-4'-Phosphopantothenoyl-L-cysteine (R04231, EC 6.3.2.5). Catalysed by phosphopantothenoylcysteine decarboxylase / phosphopantothenate---cysteine ligase: coaBC (EG350_19205).
(3) (R)-4'-Phosphopantothenoyl-L-cysteine <=> Pantetheine 4'-phosphate. (R)-4'-Phosphopantothenoyl-L-cysteine <=> Pantetheine 4'-phosphate + CO2 (R03269, EC 4.1.1.36). Catalysed by phosphopantothenoylcysteine decarboxylase / phosphopantothenate---cysteine ligase: coaBC.
(4) Pantetheine 4'-phosphate <=> Dephospho-CoA. ATP + Pantetheine 4'-phosphate <=> Diphosphate + Dephospho-CoA (R03035, EC 2.7.7.3). Catalysed by pantetheine-phosphate adenylyltransferase: EG350_16655.
(5) Dephospho-CoA <=> CoA. ATP + Dephospho-CoA <=> ADP + CoA (R00130, EC 2.7.1.24). Catalysed by dephospho-CoA kinase: EG350_02405.

Biotin biosynthesis, pimeloyl-ACP/CoA => biotin (module M00123, complete in this genome)
(1) Pimeloyl-[acyl-carrier protein] <=> 8-Amino-7-oxononanoate. Pimeloyl-[acyl-carrier protein] + L-Alanine <=> 8-Amino-7-oxononanoate + Acyl-carrier protein + CO2 (R10124, EC 2.3.1.47). Catalysed by 8-amino-7-oxononanoate synthase: EG350_10090.
(2) New starting compound: Pimeloyl-CoA <=> 8-Amino-7-oxononanoate. Pimeloyl-CoA + L-Alanine <=> 8-Amino-7-oxononanoate + CoA + CO2 (R03210, EC 2.3.1.47). Catalysed by 8-amino-7-oxononanoate synthase: EG350_10090.
(3) 8-Amino-7-oxononanoate <=> 7,8-Diaminononanoate. S-Adenosyl-L-methionine + 8-Amino-7-oxononanoate <=> S-Adenosyl-4-methylthio-2-oxobutanoate + 7,8-Diaminononanoate (R03231, EC 2.6.1.62). Catalysed by adenosylmethionine---8-amino-7-oxononanoate aminotransferase: bioA (EG350_10075).
(4) 7,8-Diaminononanoate <=> Dethiobiotin. ATP + 7,8-Diaminononanoate + CO2 <=> ADP + Orthophosphate + Dethiobiotin (R03182, EC 6.3.3.3). Catalysed by dethiobiotin synthetase: bioD (EG350_10085).
(5) Dethiobiotin <=> Biotin. Dethiobiotin + Sulfur donor + 2 S-Adenosyl-L-methionine + 2 e- + 2 H+ <=> Biotin + 2 L-Methionine + 2 5'-Deoxyadenosine (R01078, EC 2.8.1.6). Catalysed by biotin synthase: bioB (EG350_10080).

Galacturonate degradation, bacteria, galacturonate => pyruvate + glyceraldehyde-3P (module M00631, complete in this genome)
(1) D-Galacturonate <=> D-Tagaturonate (R01983, EC 5.3.1.12). Catalysed by glucuronate isomerase: EG350_04010.
(2) D-Tagaturonate <=> D-Altronate. D-Altronate + NAD+ <=> D-Tagaturonate + NADH + H+ (R02555, EC 1.1.1.58). Catalysed by tagaturonate reductase: EG350_04030.
(3) D-Altronate <=> 2-Dehydro-3-deoxy-D-gluconate. D-Altronate <=> 2-Dehydro-3-deoxy-D-gluconate + H2O (R01540, EC 4.2.1.7). Catalysed by altronate hydrolase: EG350_04035.
(4) 2-Dehydro-3-deoxy-D-gluconate <=> 2-Dehydro-3-deoxy-6-phospho-D-gluconate. ATP + 2-Dehydro-3-deoxy-D-gluconate <=> ADP + 2-Dehydro-3-deoxy-6-phospho-D-gluconate (R01541, EC 2.7.1.45). Catalysed by 2-dehydro-3-deoxygluconokinase: EG350_04015.
(5) 2-Dehydro-3-deoxy-6-phospho-D-gluconate <=> Pyruvate + D-Glyceraldehyde 3-phosphate. 2-Dehydro-3-deoxy-6-phospho-D-gluconate <=> D-Glyceraldehyde 3-phosphate + Pyruvate (R05605, EC 4.1.2.14). Catalysed by 2-dehydro-3-deoxyphosphogluconate aldolase / (4S)-4-hydroxy-2-oxoglutarate aldolase: EG350_04020.

Adenine ribonucleotide biosynthesis, IMP => ADP,ATP (module M00049, complete in this genome)
(1) IMP <=> N6-(1,2-Dicarboxyethyl)-AMP. GTP + IMP + L-Aspartate <=> GDP + Orthophosphate + N6-(1,2-Dicarboxyethyl)-AMP (R01135, EC 6.3.4.4). Catalysed by adenylosuccinate synthase: EG350_05805.
(2) N6-(1,2-Dicarboxyethyl)-AMP <=> AMP. N6-(1,2-Dicarboxyethyl)-AMP <=> Fumarate + AMP (R01083, EC 4.3.2.2). Catalysed by adenylosuccinate lyase: EG350_08330.
(3) AMP <=> ADP. ATP + AMP <=> 2 ADP (R00127, EC 2.7.4.3). Catalysed by adenylate kinase: EG350_05790.
(4) ADP <=> ATP. ATP + NDP <=> ADP + Nucleoside triphosphate (R00331, EC 2.7.4.6). Catalysed by nucleoside-diphosphate kinase: EG350_10755.

Polyamine biosynthesis, arginine => agmatine => putrescine => spermidine (module M00133, complete in this genome)
(1) L-Arginine <=> Agmatine. L-Arginine <=> Agmatine + CO2 (R00566, EC 4.1.1.19). Catalysed by arginine decarboxylase: EG350_15085.
(2) Agmatine <=> Putrescine. Agmatine + H2O <=> Putrescine + Urea (R01157, EC 3.5.3.11). Catalysed by agmatinase: speB (EG350_15075).
(3) New starting compound: S-Adenosyl-L-methionine <=> S-Adenosylmethioninamine. S-Adenosyl-L-methionine + H+ <=> S-Adenosylmethioninamine + CO2 (R00178, EC 4.1.1.50). Catalysed by S-adenosylmethionine decarboxylase: EG350_18035.
(4) S-Adenosylmethioninamine + Putrescine <=> Spermidine. S-Adenosylmethioninamine + Putrescine <=> 5'-Methylthioadenosine + Spermidine (R01920, EC 2.5.1.16). Catalysed by spermidine synthase: EG350_18015.

CMP-KDO biosynthesis, ribulose-5P => CMP-KDO (module M00063, complete in this genome)
(1) D-Ribulose 5-phosphate <=> D-Arabinose 5-phosphate. D-Arabinose 5-phosphate <=> D-Ribulose 5-phosphate (R01530, EC 5.3.1.13). Catalysed by arabinose-5-phosphate isomerase: EG350_09125.
(2) D-Arabinose 5-phosphate <=> 3-Deoxy-D-manno-octulosonate 8-phosphate. 3-Deoxy-D-manno-octulosonate 8-phosphate + Orthophosphate <=> Phosphoenolpyruvate + D-Arabinose 5-phosphate + H2O (R03254, EC 2.5.1.55). Catalysed by 2-dehydro-3-deoxyphosphooctonate aldolase (KDO 8-P synthase): EG350_10605.
(3) 3-Deoxy-D-manno-octulosonate 8-phosphate <=> 3-Deoxy-D-manno-octulosonate. 3-Deoxy-D-manno-octulosonate 8-phosphate + H2O <=> 3-Deoxy-D-manno-octulosonate + Orthophosphate (R03350, EC 3.1.3.45). Catalysed by 3-deoxy-D-manno-octulosonate 8-phosphate phosphatase (KDO 8-P phosphatase): EG350_00115.
(4) 3-Deoxy-D-manno-octulosonate <=> CMP-3-deoxy-D-manno-octulosonate. CTP + 3-Deoxy-D-manno-octulosonate <=> Diphosphate + CMP-3-deoxy-D-manno-octulosonate (R03351, EC 2.7.7.38). Catalysed by 3-deoxy-manno-octulosonate cytidylyltransferase (CMP-KDO synthetase): kdsB (EG350_09710).

Histidine degradation, histidine => N-formiminoglutamate => glutamate (module M00045, complete in this genome)
(1) L-Histidine <=> Urocanate. L-Histidine <=> Urocanate + Ammonia (R01168, EC 4.3.1.3). Catalysed by histidine ammonia-lyase: EG350_01530, hutH (EG350_16785).
(2) Urocanate <=> 4-Imidazolone-5-propanoate. 4-Imidazolone-5-propanoate <=> Urocanate + H2O (R02914, EC 4.2.1.49). Catalysed by urocanate hydratase: EG350_13155.
(3) 4-Imidazolone-5-propanoate <=> N-Formimino-L-glutamate. 4-Imidazolone-5-propanoate + H2O <=> N-Formimino-L-glutamate (R02288, EC 3.5.2.7). Catalysed by imidazolonepropionase: EG350_02420.
(4) N-Formimino-L-glutamate <=> N-Formyl-L-glutamate. Reaction R02286. No gene is listed for this step.
(5) N-Formyl-L-glutamate <=> L-Glutamate. Reaction R00525. No gene is listed for this step.
Alternative to steps 4-5: N-Formimino-L-glutamate <=> L-Glutamate. N-Formimino-L-glutamate + H2O <=> L-Glutamate + Formamide (R02285, EC 3.5.3.8). Catalysed by formiminoglutamase: hutG (EG350_02425).

Glycine cleavage system (module M00621, complete in this genome)
(1) Glycine + Lipoylprotein <=> [Protein]-S8-aminomethyldihydrolipoyllysine + CO2 (R03425, EC 1.4.4.2). Catalysed by glycine cleavage system P protein (glycine dehydrogenase): gcvP (EG350_08665).
(2) [Protein]-S8-aminomethyldihydrolipoyllysine + Tetrahydrofolate <=> Dihydrolipoylprotein + 5,10-Methylenetetrahydrofolate + Ammonia (R04125, EC 2.1.2.10). Catalysed by glycine cleavage system T protein (aminomethyltransferase): gcvT (EG350_12710).
(3) Dihydrolipoylprotein <=> Lipoylprotein. Dihydrolipoylprotein + NAD+ <=> Lipoylprotein + NADH + H+ (R03815, EC 1.8.1.4). Catalysed by dihydrolipoyl dehydrogenase: lpdA.
(4) From the substrate of step 2: Glycine + Tetrahydrofolate <=> Ammonia + 5,10-Methylenetetrahydrofolate. Glycine + Tetrahydrofolate + NAD+ <=> 5,10-Methylenetetrahydrofolate + Ammonia + CO2 + NADH + H+ (R01221, EC 1.4.1.27). Catalysed by glycine cleavage system P protein (glycine dehydrogenase): gcvP; dihydrolipoyl dehydrogenase: lpdA; glycine cleavage system T protein (aminomethyltransferase): gcvT; glycine cleavage system H protein: gcvH (EG350_16895).

Galactose degradation, Leloir pathway, galactose => alpha-D-glucose-1P (module M00632, complete in this genome)
(1) D-Galactose <=> alpha-D-Galactose (R10619, EC 5.1.3.3). Catalysed by aldose 1-epimerase: EG350_11450.
(2) alpha-D-Galactose <=> alpha-D-Galactose 1-phosphate. ATP + alpha-D-Galactose <=> ADP + alpha-D-Galactose 1-phosphate (R01092, EC 2.7.1.6). Catalysed by galactokinase: galK (EG350_11395).
(3) alpha-D-Galactose 1-phosphate + UDP-glucose <=> UDP-alpha-D-galactose + D-Glucose 1-phosphate. UDP-glucose + alpha-D-Galactose 1-phosphate <=> D-Glucose 1-phosphate + UDP-alpha-D-galactose (R00955, EC 2.7.7.12). Catalysed by UDPglucose--hexose-1-phosphate uridylyltransferase: EG350_11390.
(4) UDP-alpha-D-galactose <=> UDP-glucose. UDP-glucose <=> UDP-alpha-D-galactose (R00291, EC 5.1.3.2). Catalysed by UDP-glucose 4-epimerase: galE (EG350_12430).

Leucine biosynthesis, 2-oxoisovalerate => 2-oxoisocaproate (module M00432, complete in this genome)
(1) 3-Methyl-2-oxobutanoic acid + Acetyl-CoA <=> alpha-Isopropylmalate. alpha-Isopropylmalate + CoA <=> Acetyl-CoA + 3-Methyl-2-oxobutanoic acid + H2O (R01213, EC 2.3.3.13). Catalysed by 2-isopropylmalate synthase: EG350_10225.
(2) alpha-Isopropylmalate => (2R,3S)-3-Isopropylmalate. alpha-Isopropylmalate <=> 2-Isopropylmaleate + H2O (R03968, EC 4.2.1.33). Catalysed by 3-isopropylmalate/(R)-2-methylmalate dehydratase large subunit: leuC (EG350_10220); 3-isopropylmalate/(R)-2-methylmalate dehydratase small subunit: leuD (EG350_10215). Then: (2R,3S)-3-Isopropylmalate <=> 2-Isopropylmaleate + H2O (R04001, EC 4.2.1.33). Catalysed by 3-isopropylmalate/(R)-2-methylmalate dehydratase large subunit: leuC; 3-isopropylmalate/(R)-2-methylmalate dehydratase small subunit: leuD.
(3) (2R,3S)-3-Isopropylmalate <=> 4-Methyl-2-oxopentanoate. (2R,3S)-3-Isopropylmalate + NAD+ <=> (2S)-2-Isopropyl-3-oxosuccinate + NADH + H+ (R04426, EC 1.1.1.85). Catalysed by 3-isopropylmalate dehydrogenase: leuB (EG350_10210). Then: 4-Methyl-2-oxopentanoate + CO2 <=> (2S)-2-Isopropyl-3-oxosuccinate (R01652). Non-enzymatic.

Fatty acid biosynthesis, initiation (module M00082, complete in this genome)
(1) Acetyl-CoA <=> Malonyl-CoA. ATP + Acetyl-CoA + HCO3- <=> ADP + Orthophosphate + Malonyl-CoA (R00742, EC 6.4.1.2). Catalysed by acetyl-CoA carboxylase, biotin carboxylase subunit: accC (EG350_02080); acetyl-CoA carboxylase carboxyl transferase subunit alpha: EG350_02025; acetyl-CoA carboxylase carboxyl transferase subunit beta: accD (EG350_00450); acetyl-CoA carboxylase biotin carboxyl carrier protein: accB (EG350_02085).
(2) Malonyl-CoA <=> Malonyl-[acyl-carrier protein]. Malonyl-CoA + Acyl-carrier protein <=> CoA + Malonyl-[acyl-carrier protein] (R01626, EC 2.3.1.39). Catalysed by [acyl-carrier-protein] S-malonyltransferase: fabD (EG350_18440).
(3) From the substrate of step 1: Acetyl-CoA <=> Acetyl-[acyl-carrier protein]. Reaction R01624. No gene is listed for this step.
(4) Acetyl-[acyl-carrier protein] + Malonyl-[acyl-carrier protein] <=> Acetoacetyl-[acp]. Reaction R04355 (EG350_01540, EG350_01610, fabF), as in step 1 of module M00083.
Alternative to steps 3-4: Acetyl-CoA + Malonyl-[acyl-carrier protein] <=> Acetoacetyl-[acp]. Acetyl-CoA + Malonyl-[acyl-carrier protein] <=> Acetoacetyl-[acp] + CoA + CO2 (R10707, EC 2.3.1.180). Catalysed by 3-oxoacyl-[acyl-carrier-protein] synthase III: EG350_01685, EG350_06645, EG350_12775, EG350_14115, EG350_18610.

dTDP-L-Rha biosynthesis, Glc-1P => dTDP-L-Rha (module M00793, complete in this genome)
(1) D-Glucose 1-phosphate <=> dTDP-glucose. dTTP + D-Glucose 1-phosphate <=> Diphosphate + dTDP-glucose (R02328, EC 2.7.7.24). Catalysed by glucose-1-phosphate thymidylyltransferase: EG350_17650, rfbA (EG350_18525).
(2) dTDP-glucose <=> dTDP-4-oxo-6-deoxy-D-glucose. dTDP-glucose <=> dTDP-4-oxo-6-deoxy-D-glucose + H2O (R06513, EC 4.2.1.46). Catalysed by dTDP-glucose 4,6-dehydratase: rfbB (EG350_18520).
(3) dTDP-4-oxo-6-deoxy-D-glucose <=> dTDP-4-dehydro-beta-L-rhamnose (R06514, EC 5.1.3.13). Catalysed by dTDP-4-dehydrorhamnose 3,5-epimerase: rfbC (EG350_15210).
(4) dTDP-4-dehydro-beta-L-rhamnose <=> dTDP-L-rhamnose. dTDP-L-rhamnose + NADP+ <=> dTDP-4-dehydro-beta-L-rhamnose + NADPH + H+ (R02777, EC 1.1.1.133). Catalysed by dTDP-4-dehydrorhamnose reductase: rfbD (EG350_01775).

Lipoic acid biosynthesis, plants and bacteria, octanoyl-ACP => dihydrolipoyl-E2/H (module M00881, complete in this genome)
(1) Octanoyl-[acp] <=> [Lipoyl-carrier protein E2]-N6-octanoyl-L-lysine. Octanoyl-[acp] + Lipoyl-carrier protein E2 <=> [Lipoyl-carrier protein E2]-N6-octanoyl-L-lysine + Acyl-carrier protein (R12427, EC 2.3.1.181). Catalysed by lipoyl(octanoyl) transferase: lipB (EG350_12915).
(2) [Lipoyl-carrier protein E2]-N6-octanoyl-L-lysine <=> Enzyme N6-(dihydrolipoyl)lysine. [Lipoyl-carrier protein E2]-N6-octanoyl-L-lysine + [Fe-S] cluster scaffold protein carrying a [4Fe-4S]2+ cluster + 2 S-Adenosyl-L-methionine + 2 Reduced [2Fe-2S] ferredoxin + 8 H+ <=> Enzyme N6-(dihydrolipoyl)lysine + [Fe-S] cluster scaffold protein + 2 Hydrogen sulfide + 4 Fe2+ + 2 L-Methionine + 2 5'-Deoxyadenosine + 2 Oxidized [2Fe-2S] ferredoxin (R12423, EC 2.8.1.8). Catalysed by lipoyl synthase: lipA (EG350_06330).
(3) From the substrate of step 1: Octanoyl-[acp] <=> [Glycine cleavage system H]-N6-octanoyl-L-lysine. Octanoyl-[acp] + Glycine cleavage system H <=> [Glycine cleavage system H]-N6-octanoyl-L-lysine + Acyl-carrier protein (R12428, EC 2.3.1.181). Catalysed by lipoyl(octanoyl) transferase: lipB.
(4) [Glycine cleavage system H]-N6-octanoyl-L-lysine <=> Dihydrolipoylprotein. [Glycine cleavage system H]-N6-octanoyl-L-lysine + [Fe-S] cluster scaffold protein carrying a [4Fe-4S]2+ cluster + 2 S-Adenosyl-L-methionine + 2 Reduced [2Fe-2S] ferredoxin + 8 H+ <=> Dihydrolipoylprotein + [Fe-S] cluster scaffold protein + 2 Hydrogen sulfide + 4 Fe2+ + 2 L-Methionine + 2 5'-Deoxyadenosine + 2 Oxidized [2Fe-2S] ferredoxin (R12424, EC 2.8.1.8). Catalysed by lipoyl synthase: lipA.

UDP-L-FucNAc biosynthesis, UDP-GlcNAc => UDP-L-FucNAc (module M00923, complete in this genome)
(1) UDP-N-acetyl-alpha-D-glucosamine <=> UDP-2-acetamido-2,6-dideoxy-beta-L-arabino-hexos-4-ulose. UDP-N-acetyl-alpha-D-glucosamine <=> UDP-2-acetamido-2,6-dideoxy-beta-L-arabino-hexos-4-ulose + H2O (R09697, EC 4.2.1.115). Catalysed by UDP-N-acetylglucosamine 4,6-dehydratase: EG350_15250.
(2) UDP-2-acetamido-2,6-dideoxy-beta-L-arabino-hexos-4-ulose <=> UDP-2-acetamido-2,6-dideoxy-beta-L-lyxo-4-hexulose (R12553, EC 1.1.1.367). Catalysed by UDP-2-acetamido-2,6-beta-L-arabino-hexul-4-ose reductase: EG350_15240.
(3) UDP-2-acetamido-2,6-dideoxy-beta-L-lyxo-4-hexulose <=> UDP-2-acetamido-2,6-dideoxy-beta-L-talose. UDP-2-acetamido-2,6-dideoxy-beta-L-lyxo-4-hexulose + NADPH + H+ <=> UDP-2-acetamido-2,6-dideoxy-beta-L-talose + NADP+ (R12552, EC 1.1.1.367). Catalysed by UDP-2-acetamido-2,6-beta-L-arabino-hexul-4-ose reductase: EG350_15240.
(4) UDP-2-acetamido-2,6-dideoxy-beta-L-talose <=> UDP-N-acetyl-beta-L-fucosamine (R10676, EC 5.1.3.28). Catalysed by UDP-N-acetyl-L-fucosamine synthase: EG350_15230.

UDP-GalNAcA biosynthesis, UDP-GlcNAc => UDP-GalNAcA (module M01036, complete in this genome)
(1) UDP-N-acetyl-alpha-D-glucosamine <=> UDP-N-acetyl-2-amino-2-deoxy-D-glucuronate. UDP-N-acetyl-alpha-D-glucosamine + 2 NAD+ + H2O <=> UDP-N-acetyl-2-amino-2-deoxy-D-glucuronate + 2 NADH + 2 H+ (R00421, EC 1.1.1.136). Catalysed by UDP-N-acetyl-D-glucosamine/UDP-N-acetyl-D-galactosamine dehydrogenase: EG350_11640.
(2) UDP-N-acetyl-2-amino-2-deoxy-D-glucuronate <=> UDP-N-acetyl-D-galactosaminuronic acid (R08706, EC 5.1.3.45). Catalysed by UDP-N-acetylglucosamine/UDP-N-acetyl-alpha-D-glucosaminouronate 4-epimerase: EG350_11645.
(3) From the substrate of step 1: UDP-N-acetyl-alpha-D-glucosamine <=> UDP-N-acetyl-D-galactosamine (R00418, EC 5.1.3.7). Catalysed by UDP-N-acetylglucosamine/UDP-N-acetyl-alpha-D-glucosaminouronate 4-epimerase: EG350_11645.
(4) UDP-N-acetyl-D-galactosamine <=> UDP-N-acetyl-D-galactosaminuronic acid. UDP-N-acetyl-D-galactosamine + 2 NAD+ + H2O <=> UDP-N-acetyl-D-galactosaminuronic acid + 2 NADH + 2 H+ (R06894, EC 1.1.1.-). Catalysed by UDP-N-acetyl-D-glucosamine/UDP-N-acetyl-D-galactosamine dehydrogenase: EG350_11640.

C10-C20 isoprenoid biosynthesis, bacteria (module M00364, complete in this genome)
(1) Dimethylallyl diphosphate + Isopentenyl diphosphate <=> Geranyl diphosphate. Dimethylallyl diphosphate + Isopentenyl diphosphate <=> Diphosphate + Geranyl diphosphate (R01658, EC 2.5.1.1). Catalysed by geranylgeranyl diphosphate synthase, type II: EG350_05755.
(2) Geranyl diphosphate + Isopentenyl diphosphate <=> trans,trans-Farnesyl diphosphate. Geranyl diphosphate + Isopentenyl diphosphate <=> Diphosphate + trans,trans-Farnesyl diphosphate (R02003, EC 2.5.1.10). Catalysed by geranylgeranyl diphosphate synthase, type II: EG350_05755.
(3) trans,trans-Farnesyl diphosphate + Isopentenyl diphosphate <=> Geranylgeranyl diphosphate. trans,trans-Farnesyl diphosphate + Isopentenyl diphosphate <=> Diphosphate + Geranylgeranyl diphosphate (R02061, EC 2.5.1.29). Catalysed by geranylgeranyl diphosphate synthase, type II: EG350_05755.

Phosphatidylethanolamine (PE) biosynthesis, PA => PS => PE (module M00093, complete in this genome)
(1) Phosphatidate <=> CDP-diacylglycerol. CTP + Phosphatidate <=> Diphosphate + CDP-diacylglycerol (R01799, EC 2.7.7.41). Catalysed by phosphatidate cytidylyltransferase: EG350_18875.
(2) CDP-diacylglycerol <=> Phosphatidylserine. CDP-diacylglycerol + L-Serine <=> CMP + Phosphatidylserine (R01800, EC 2.7.8.8). Catalysed by CDP-diacylglycerol---serine O-phosphatidyltransferase: EG350_15555.
(3) Phosphatidylserine <=> Phosphatidylethanolamine. Phosphatidylserine <=> Phosphatidylethanolamine + CO2 (R02055, EC 4.1.1.65). Catalysed by phosphatidylserine decarboxylase: EG350_18870.

Glycogen biosynthesis, glucose-1P => glycogen/starch (module M00854, complete in this genome)
(1) D-Glucose 1-phosphate <=> UDP-glucose. Reaction R00289. No gene is listed for this step.
(2) UDP-glucose <=> Amylose. Reaction R00292. No gene is listed for this step.
(3) From the substrate of step 1: D-Glucose 1-phosphate <=> ADP-glucose. ATP + D-Glucose 1-phosphate <=> Diphosphate + ADP-glucose (R00948, EC 2.7.7.27). Catalysed by glucose-1-phosphate adenylyltransferase: EG350_09305.
(4) ADP-glucose <=> Amylose. ADP-glucose + Amylose <=> ADP + Amylose (R02421, EC 2.4.1.21). Catalysed by starch synthase: EG350_04890, EG350_09300.
(5) Amylose <=> Starch (R02110, EC 2.4.1.18). Catalysed by 1,4-alpha-glucan branching enzyme: glgB (EG350_09295).

GDP-Man biosynthesis, Fru-6P => GDP-Man (module M01000, complete in this genome)
(1) D-Fructose 6-phosphate <=> D-Mannose 6-phosphate. D-Mannose 6-phosphate <=> D-Fructose 6-phosphate (R00772, EC 5.3.1.8). Catalysed by mannose-6-phosphate isomerase: EG350_02035.
(2) D-Mannose 6-phosphate <=> D-Mannose 1-phosphate (R01818, EC 5.4.2.8). Catalysed by phosphomannomutase: glmM (EG350_00005).
(3) D-Mannose 1-phosphate <=> GDP-mannose. GTP + D-Mannose 1-phosphate <=> Diphosphate + GDP-mannose (R00885, EC 2.7.7.13). Catalysed by mannose-1-phosphate guanylyltransferase: EG350_00375.

Cysteine biosynthesis, homocysteine + serine => cysteine (module M00338, complete in this genome)
(1) L-Serine + L-Homocysteine <=> L-Cystathionine. L-Serine + L-Homocysteine <=> L-Cystathionine + H2O (R01290, EC 4.2.1.22). Catalysed by cystathionine beta-synthase: EG350_09775, EG350_14585.
(2) L-Cystathionine <=> L-Cysteine. L-Cystathionine + H2O <=> L-Cysteine + Ammonia + 2-Oxobutanoate (R01001, EC 4.4.1.1). Catalysed by cystathionine gamma-lyase: EG350_14815.

Proline degradation, proline => glutamate (module M00970, complete in this genome)
(1) L-Proline <=> (S)-1-Pyrroline-5-carboxylate. L-Proline + Quinone <=> (S)-1-Pyrroline-5-carboxylate + Hydroquinone (R01253, EC 1.5.5.2). Catalysed by proline dehydrogenase: EG350_09595.
(2) (S)-1-Pyrroline-5-carboxylate <=> L-Glutamate 5-semialdehyde. L-Glutamate 5-semialdehyde <=> (S)-1-Pyrroline-5-carboxylate + H2O (R03314). Non-enzymatic.
(3) L-Glutamate 5-semialdehyde <=> L-Glutamate. L-Glutamate 5-semialdehyde + NADP+ + H2O <=> L-Glutamate + NADPH + H+ (R13148, EC 1.2.1.88). Catalysed by 1-pyrroline-5-carboxylate dehydrogenase: pruA (EG350_06670).

UDP-GlcA/GalA biosynthesis, UDP-Glc => UDP-GlcA => UDP-GalA (module M00999, complete in this genome)
(1) UDP-glucose <=> UDP-glucuronate. UDP-glucose + H2O + 2 NAD+ <=> UDP-glucuronate + 2 NADH + 2 H+ (R00286, EC 1.1.1.22). Catalysed by UDPglucose 6-dehydrogenase: EG350_18515.
(2) UDP-glucuronate <=> UDP-D-galacturonate (R01385, EC 5.1.3.6). Catalysed by UDP-glucuronate 4-epimerase: EG350_19480.

UDP-ManNAcA biosynthesis, UDP-GlcNAc => UDP-ManNAcA (module M01014, complete in this genome)
(1) UDP-N-acetyl-alpha-D-glucosamine <=> UDP-N-acetyl-D-mannosamine (R00420, EC 5.1.3.14). Catalysed by UDP-N-acetylglucosamine 2-epimerase (non-hydrolysing): EG350_11635.
(2) UDP-N-acetyl-D-mannosamine <=> UDP-N-acetyl-D-mannosaminouronate. UDP-N-acetyl-D-mannosamine + 2 NAD+ + H2O <=> UDP-N-acetyl-D-mannosaminouronate + 2 NADH + 2 H+ (R03317, EC 1.1.1.336). Catalysed by UDP-N-acetyl-D-mannosaminuronic acid dehydrogenase: EG350_11630.

Tetrahydrofolate biosynthesis, GTP => THF (module M00126, partly present)
(1) GTP <=> Formamidopyrimidine nucleoside triphosphate. GTP + H2O <=> Formamidopyrimidine nucleoside triphosphate (R00428, EC 3.5.4.16). Catalysed by GTP cyclohydrolase IA: folE (EG350_17840).
(2) Formamidopyrimidine nucleoside triphosphate <=> 2,5-Diaminopyrimidine nucleoside triphosphate. Formamidopyrimidine nucleoside triphosphate + H2O <=> 2,5-Diaminopyrimidine nucleoside triphosphate + Formate (R05046, EC 3.5.4.16). Catalysed by GTP cyclohydrolase IA: folE.
(3) 2,5-Diaminopyrimidine nucleoside triphosphate <=> 2,5-Diamino-6-(5'-triphosphoryl-3',4'-trihydroxy-2'-oxopentyl)-amino-4-oxopyrimidine (R05048, EC 3.5.4.16). Catalysed by GTP cyclohydrolase IA: folE.
(4) 2,5-Diamino-6-(5'-triphosphoryl-3',4'-trihydroxy-2'-oxopentyl)-amino-4-oxopyrimidine <=> 7,8-Dihydroneopterin 3'-triphosphate. 7,8-Dihydroneopterin 3'-triphosphate + H2O <=> 2,5-Diamino-6-(5'-triphosphoryl-3',4'-trihydroxy-2'-oxopentyl)-amino-4-oxopyrimidine (R04639, EC 3.5.4.16). Catalysed by GTP cyclohydrolase IA: folE.
(5) 7,8-Dihydroneopterin 3'-triphosphate <=> Dihydroneopterin phosphate. Reaction R04638. No gene is listed for this step.
(6) Dihydroneopterin phosphate <=> 7,8-Dihydroneopterin. Reaction R04621. No gene is listed for this step.
(7) 7,8-Dihydroneopterin <=> 6-(Hydroxymethyl)-7,8-dihydropterin. 7,8-Dihydroneopterin <=> Glycolaldehyde + 6-(Hydroxymethyl)-7,8-dihydropterin (R03504, EC 4.1.2.25). Catalysed by 7,8-dihydroneopterin aldolase/epimerase/oxygenase: folB (EG350_03855).
(8) 6-(Hydroxymethyl)-7,8-dihydropterin <=> 6-Hydroxymethyl-7,8-dihydropterin diphosphate. ATP + 6-(Hydroxymethyl)-7,8-dihydropterin <=> AMP + 6-Hydroxymethyl-7,8-dihydropterin diphosphate (R03503, EC 2.7.6.3). Catalysed by 2-amino-4-hydroxy-6-hydroxymethyldihydropteridine diphosphokinase: folK (EG350_15845).
(9) From the product of step 7: 6-(Hydroxymethyl)-7,8-dihydropterin <=> Dihydropteroate. 6-(Hydroxymethyl)-7,8-dihydropterin + 4-Aminobenzoate <=> Dihydropteroate + H2O (R03066, EC 2.5.1.15). Catalysed by dihydropteroate synthase: folP (EG350_13395).
(10) From the product of step 8: 6-Hydroxymethyl-7,8-dihydropterin diphosphate <=> Dihydropteroate. 6-Hydroxymethyl-7,8-dihydropterin diphosphate + 4-Aminobenzoate <=> Diphosphate + Dihydropteroate (R03067, EC 2.5.1.15). Catalysed by dihydropteroate synthase: folP.
(11) Dihydropteroate <=> Dihydrofolate. ATP + Dihydropteroate + L-Glutamate <=> ADP + Orthophosphate + Dihydrofolate (R02237, EC 6.3.2.12, 6.3.2.17). Catalysed by dihydrofolate synthase / folylpolyglutamate synthase: EG350_00360.
(12) Dihydrofolate <=> Tetrahydrofolate. Tetrahydrofolate + NAD+ <=> Dihydrofolate + NADH + H+ (R00936, EC 1.5.1.3). Catalysed by dihydrofolate reductase: EG350_16670. Alternatively: Tetrahydrofolate + NADP+ <=> Dihydrofolate + NADPH + H+ (R00939, EC 1.5.1.3). Catalysed by dihydrofolate reductase: EG350_16670.

Heme biosynthesis, plants and bacteria, glutamate => heme (module M00121, partly present)
(1) L-Glutamate <=> L-Glutamyl-tRNA(Glu). tRNA(Glu) + L-Glutamate + ATP <=> L-Glutamyl-tRNA(Glu) + Diphosphate + AMP (R05578, EC 6.1.1.24). Catalysed by nondiscriminating glutamyl-tRNA synthetase: EG350_02030.
(2) L-Glutamyl-tRNA(Glu) <=> (S)-4-Amino-5-oxopentanoate. L-Glutamyl-tRNA(Glu) + NADPH + H+ <=> (S)-4-Amino-5-oxopentanoate + tRNA(Glu) + NADP+ (R04109, EC 1.2.1.70). Catalysed by glutamyl-tRNA reductase: hemA (EG350_19150).
(3) (S)-4-Amino-5-oxopentanoate <=> 5-Aminolevulinate. 5-Aminolevulinate <=> (S)-4-Amino-5-oxopentanoate (R02272, EC 5.4.3.8). Catalysed by glutamate-1-semialdehyde 2,1-aminomutase: hemL (EG350_14715).
(4) 5-Aminolevulinate <=> Porphobilinogen. 2 5-Aminolevulinate <=> Porphobilinogen + 2 H2O (R00036, EC 4.2.1.24). Catalysed by porphobilinogen synthase: hemB (EG350_15125).
(5) Porphobilinogen <=> Hydroxymethylbilane. 4 Porphobilinogen + H2O <=> Hydroxymethylbilane + 4 Ammonia (R00084, EC 2.5.1.61). Catalysed by hydroxymethylbilane synthase: EG350_19155.
(6) Hydroxymethylbilane <=> Uroporphyrinogen III. Hydroxymethylbilane <=> Uroporphyrinogen III + H2O (R03165, EC 4.2.1.75). Catalysed by uroporphyrinogen-III synthase: EG350_18925, EG350_19160.
(7) Uroporphyrinogen III <=> Coproporphyrinogen III. Uroporphyrinogen III <=> Coproporphyrinogen III + 4 CO2 (R03197, EC 4.1.1.37). Catalysed by uroporphyrinogen decarboxylase: hemE (EG350_19165).
(8) Coproporphyrinogen III <=> Protoporphyrinogen IX. Coproporphyrinogen III + 2 S-Adenosyl-L-methionine <=> Protoporphyrinogen IX + 2 CO2 + 2 L-Methionine + 2 5'-Deoxyadenosine (R06895, EC 1.3.98.3). Catalysed by oxygen-independent coproporphyrinogen III oxidase: hemN (EG350_12385).
(9) Protoporphyrinogen IX <=> Protoporphyrin. Protoporphyrinogen IX + 3 Acceptor <=> Protoporphyrin + 3 Reduced acceptor (R12605, EC 1.3.99.-). Catalysed by protoporphyrinogen IX oxidase: EG350_08545.
(10) Protoporphyrin <=> Heme. Protoporphyrin + Fe2+ <=> Heme + 2 H+ (R00310, EC 4.98.1.1). Catalysed by protoporphyrin/coproporphyrin ferrochelatase: EG350_15920.

KDO2-lipid A biosynthesis, Raetz pathway, LpxL-LpxM type (module M00060, partly present)
(1) UDP-N-acetyl-alpha-D-glucosamine <=> UDP-3-O-(3-hydroxytetradecanoyl)-N-acetylglucosamine. (3R)-3-Hydroxytetradecanoyl-[acyl-carrier protein] + UDP-N-acetyl-alpha-D-glucosamine <=> Acyl-carrier protein + UDP-3-O-(3-hydroxytetradecanoyl)-N-acetylglucosamine (R04567, EC 2.3.1.129). Catalysed by UDP-N-acetylglucosamine acyltransferase: EG350_15170.
(2) UDP-3-O-(3-hydroxytetradecanoyl)-N-acetylglucosamine <=> UDP-3-O-(3-hydroxytetradecanoyl)-D-glucosamine. UDP-3-O-(3-hydroxytetradecanoyl)-N-acetylglucosamine + H2O <=> UDP-3-O-(3-hydroxytetradecanoyl)-D-glucosamine + Acetate (R04587, EC 3.5.1.108). Catalysed by UDP-3-O-[3-hydroxymyristoyl] N-acetylglucosamine deacetylase / 3-hydroxyacyl-[acyl-carrier-protein] dehydratase: EG350_15175.
(3) UDP-3-O-(3-hydroxytetradecanoyl)-D-glucosamine <=> UDP-2,3-bis(3-hydroxytetradecanoyl)glucosamine. UDP-3-O-(3-hydroxytetradecanoyl)-D-glucosamine + (3R)-3-Hydroxytetradecanoyl-[acyl-carrier protein] <=> UDP-2,3-bis(3-hydroxytetradecanoyl)glucosamine + Acyl-carrier protein (R04550, EC 2.3.1.191). Catalysed by UDP-3-O-[3-hydroxymyristoyl] glucosamine N-acyltransferase: EG350_15155, lpxD (EG350_15180).
